One subsystem of EMBL GEMs Bacillus massilioanorexius AP8, a genome-scale metabolic model of Bacillus massilioanorexius AP8: 5 reactions and 4 genes.
The model file names no subsystems; reactions are grouped by the subsystem or pathway that their identifiers have in BiGG, VMH, KEGG or MetaCyc, so a group may be only a fragment of its pathway.

1. Nicotinate-mononucleotide adenylyltransferase, EC 6.3.5.1
   ATP + Deamino-NAD+ + L-Glutamine + H2O → AMP + L-Glutamate + H+ + Nicotinamide adenine dinucleotide + Diphosphate  (cytosol)
   Genes: WP_019242707.1

2. Nicotinamide ribonucleotide phosphohydrolase, EC 3.1.3.5
   H2O + NMN → Phosphate + N Ribosylnicotinamide C11H15N2O5  (cytosol)
   Genes: WP_019243812.1

3. Purine nucleoside phosphorylase, EC 2.4.2.1
   Phosphate + N Ribosylnicotinamide C11H15N2O5 ⇌ H+ + Nicotinamide + Alpha-D-Ribose 1-phosphate  (cytosol)
   Genes: WP_019241848.1 or WP_019242111.1

4. Nucleotide phosphatase, EC 2.4.2.1
   H+ + Nicotinate + Alpha-D-Ribose 1-phosphate → Phosphate + Nicotinate D-ribonucleoside  (cytosol)

5. Nicotinate D-ribonucleotide synthase (ATP), EC 2.7.1.173
   ATP + Nicotinate D-ribonucleoside → ADP + H+ + Nicotinate D-ribonucleotide  (cytosol)
   Genes: WP_019243812.1

Genes: WP_019242707.1, WP_019243812.1, WP_019241848.1, WP_019242111.1

Subsystem: NAD Metabolism